One subsystem of Gut microbiome atlas model msp_0426, a genome-scale metabolic model of Dialister sp. CAG:486 (metagenomic species pangenome msp_0426): 5 reactions.
The model file names no subsystems; reactions are grouped by the subsystem or pathway that their identifiers have in BiGG, VMH, KEGG or MetaCyc, so a group may be only a fragment of its pathway.

reaction | equation | compartment | EC | gene rule | PMID
rxn07849 | H2O + Formylmethanofuran <=> Formate + Methanofuran | cytosol | 1.2.99.5 | - | -
Formate:NADP+ oxidoreductase | NADP + Formate => NADPH + CO2 | cytosol | 1.2.1.43 | - | -
ATP:D-fructose-6-phosphate 1-phosphotransferase | ATP + D-fructose-6-phosphate => ADP + D-fructose-1,6-bisphosphate | cytosol | 2.7.1.11 | - | -
D-Fructose-1,6-bisphosphate 1-phosphohydrolase | H2O + D-fructose-1,6-bisphosphate => Phosphate + H+ + D-fructose-6-phosphate | cytosol | 3.1.3.11 | - | -
D-Fructose-1,6-bisphosphate D-glyceraldehyde-3-phosphate-lyase | D-fructose-1,6-bisphosphate <=> Glycerone-phosphate + Glyceraldehyde3-phosphate | cytosol | 4.1.2.13 | - | -

Subsystem: Methane metabolism